O-Antigen nucleotide sugar biosynthesis - Burkholderia pseudomallei BPC006
KEGG pathway bpq00541
Organism: Burkholderia pseudomallei BPC006 (Prokaryotes > Bacteria > Betaproteobacteria > Burkholderia)
Derived from the reference map by orthology, which does not show that the pathway is active here.
Only part of this genome's gene assignments is listed here.
Class: Metabolism > Glycan biosynthesis and metabolism

ADP-LDmanHep biosynthesis, sedoheptulose-7P => ADP-LDmanHep (module M00064, complete in this genome)
Step 1: Sedoheptulose 7-phosphate => D-glycero-beta-D-manno-Heptose 7-phosphate. Reaction R05645.
Step 2: D-glycero-beta-D-manno-Heptose 7-phosphate => D-glycero-beta-D-manno-Heptose 1,7-bisphosphate. Reaction R05646.
Step 3: D-glycero-beta-D-manno-Heptose 1,7-bisphosphate => D-glycero-beta-D-manno-Heptose 1-phosphate. D-glycero-beta-D-manno-Heptose 1,7-bisphosphate + H2O <=> D-glycero-beta-D-manno-Heptose 1-phosphate + Orthophosphate (R05647, EC 3.1.3.82). Catalysed by D-glycero-D-manno-heptose 1,7-bisphosphate phosphatase: BPC006_I0700, BPC006_I3323.
Step 4: D-glycero-beta-D-manno-Heptose 1-phosphate => ADP-D-glycero-beta-D-manno-heptose. ATP + D-glycero-beta-D-manno-Heptose 1-phosphate <=> Diphosphate + ADP-D-glycero-beta-D-manno-heptose (R05644, EC 2.7.7.70). Catalysed by D-glycero-beta-D-manno-heptose 1-phosphate adenylyltransferase: BPC006_I0429.
Step 5: ADP-D-glycero-beta-D-manno-heptose <=> ADP-L-glycero-beta-D-manno-heptose (R05176, EC 5.1.3.20). Catalysed by ADP-L-glycero-D-manno-heptose 6-epimerase: BPC006_I2977.

GDP-D-Rha biosynthesis, GDP-Man => GDP-D-Rha (module M01018, complete in this genome)
Step 1: GDP-mannose => GDP-4-dehydro-6-deoxy-D-mannose. GDP-mannose <=> GDP-4-dehydro-6-deoxy-D-mannose + H2O (R00888, EC 4.2.1.47). Catalysed by GDPmannose 4,6-dehydratase: BPC006_II2269.
Step 2: GDP-4-dehydro-6-deoxy-D-mannose => GDP-6-deoxy-D-mannose. GDP-6-deoxy-D-mannose + NAD+ <=> GDP-4-dehydro-6-deoxy-D-mannose + NADH + H+ (R03397, EC 1.1.1.281). Catalysed by GDP-4-dehydro-6-deoxy-D-mannose reductase: BPC006_I3327. Alternatively: GDP-6-deoxy-D-mannose + NADP+ <=> GDP-4-dehydro-6-deoxy-D-mannose + NADPH + H+ (R03399, EC 1.1.1.281). Catalysed by GDP-4-dehydro-6-deoxy-D-mannose reductase: BPC006_I3327.

GDP-6-deoxy-Tal biosynthesis, GDP-Man => GDP-6-deoxy-Tal (module M01019, complete in this genome)
Step 1: GDP-mannose => GDP-4-dehydro-6-deoxy-D-mannose. Reaction R00888 (BPC006_II2269), as in step 1 of module M01018.
Step 2: GDP-4-dehydro-6-deoxy-D-mannose => GDP-6-deoxy-D-talose. GDP-6-deoxy-D-talose + NAD+ <=> GDP-4-dehydro-6-deoxy-D-mannose + NADH + H+ (R03396, EC 1.1.1.135). Catalysed by GDP-6-deoxy-D-talose 4-dehydrogenase: BPC006_II2270. Alternatively: GDP-6-deoxy-D-talose + NADP+ <=> GDP-4-dehydro-6-deoxy-D-mannose + NADPH + H+ (R03398, EC 1.1.1.135). Catalysed by GDP-6-deoxy-D-talose 4-dehydrogenase: BPC006_II2270.

dTDP-L-Rha biosynthesis, Glc-1P => dTDP-L-Rha (module M00793, complete in this genome)
Step 1: D-Glucose 1-phosphate => dTDP-glucose. Reaction R02328.
Step 2: dTDP-glucose => dTDP-4-oxo-6-deoxy-D-glucose. dTDP-glucose <=> dTDP-4-oxo-6-deoxy-D-glucose + H2O (R06513, EC 4.2.1.46). Catalysed by dTDP-glucose 4,6-dehydratase: BPC006_I3185.
Step 3: dTDP-4-oxo-6-deoxy-D-glucose <=> dTDP-4-dehydro-beta-L-rhamnose (R06514, EC 5.1.3.13). Catalysed by dTDP-4-dehydrorhamnose 3,5-epimerase: BPC006_I3183.
Step 4: dTDP-4-dehydro-beta-L-rhamnose => dTDP-L-rhamnose. Reaction R02777.

GDP-DDmanHep biosynthesis, sedoheptulose-7P => GDP-DDmanHep (module M01028, partly present)
Step 1: Sedoheptulose 7-phosphate => D-glycero-alpha-D-manno-Heptose 7-phosphate. Reaction R09769.
Step 2: D-glycero-alpha-D-manno-Heptose 7-phosphate => D-glycero-alpha-D-manno-Heptose 1,7-bisphosphate. Reaction R09770.
Step 3: D-glycero-alpha-D-manno-Heptose 1,7-bisphosphate => D-glycero-alpha-D-manno-Heptose 1-phosphate. D-glycero-alpha-D-manno-Heptose 1,7-bisphosphate + H2O <=> D-glycero-alpha-D-manno-Heptose 1-phosphate + Orthophosphate (R09771, EC 3.1.3.83). Catalysed by D-glycero-D-manno-heptose 1,7-bisphosphate phosphatase: BPC006_I0700, BPC006_I3323.
Step 4: D-glycero-alpha-D-manno-Heptose 1-phosphate => GDP-D-glycero-alpha-D-manno-heptose. D-glycero-alpha-D-manno-Heptose 1-phosphate + GTP <=> GDP-D-glycero-alpha-D-manno-heptose + Diphosphate (R09772, EC 2.7.7.71). Catalysed by D-glycero-alpha-D-manno-heptose 1-phosphate guanylyltransferase: BPC006_I3324.

Further reactions
  UDP-L-Ara4FN => Undecaprenyl phosphate alpha-L-Ara4FN. UDP-L-Ara4FN + di-trans,poly-cis-Undecaprenyl phosphate <=> Undecaprenyl phosphate alpha-L-Ara4FN + UDP (R07661, EC 2.4.2.53). Catalysed by undecaprenyl-phosphate 4-deoxy-4-formamido-L-arabinose transferase: BPC006_I2318.
  CDP-4-dehydro-6-deoxy-D-glucose => CDP-4-dehydro-3,6-dideoxy-D-glucose. CDP-4-dehydro-3,6-dideoxy-D-glucose + NAD+ + H2O <=> CDP-4-dehydro-6-deoxy-D-glucose + NADH + H+ (R03391, EC 1.17.1.1). Catalysed by CDP-4-dehydro-6-deoxyglucose reductase, E3: BPC006_I0986.
  CDP-4-dehydro-6-deoxy-D-glucose => CDP-4-dehydro-3,6-dideoxy-D-glucose. CDP-4-dehydro-3,6-dideoxy-D-glucose + NADP+ + H2O <=> CDP-4-dehydro-6-deoxy-D-glucose + NADPH + H+ (R03392, EC 1.17.1.1). Catalysed by CDP-4-dehydro-6-deoxyglucose reductase, E3: BPC006_I0986.
  3-Deoxy-D-manno-octulosonate => CMP-3-deoxy-D-manno-octulosonate. CTP + 3-Deoxy-D-manno-octulosonate <=> Diphosphate + CMP-3-deoxy-D-manno-octulosonate (R03351, EC 2.7.7.38). Catalysed by 3-deoxy-manno-octulosonate cytidylyltransferase (CMP-KDO synthetase): BPC006_I0916.
  UDP-N-acetyl-alpha-D-glucosamine <=> UDP-N-acetyl-D-mannosamine (R00420, EC 5.1.3.14). Catalysed by UDP-N-acetylglucosamine 2-epimerase (non-hydrolysing): BPC006_II2712.
  D-Mannose 1-phosphate <=> GDP-mannose. GTP + D-Mannose 1-phosphate <=> Diphosphate + GDP-mannose (R00885, EC 2.7.7.13). Catalysed by mannose-1-phosphate guanylyltransferase / mannose-6-phosphate isomerase: BPC006_I0632, BPC006_I3341, BPC006_II2450.
  N-Acetyl-alpha-D-glucosamine 1-phosphate => UDP-N-acetyl-alpha-D-glucosamine. UTP + N-Acetyl-alpha-D-glucosamine 1-phosphate <=> Diphosphate + UDP-N-acetyl-alpha-D-glucosamine (R00416, EC 2.7.7.23). Catalysed by bifunctional UDP-N-acetylglucosamine pyrophosphorylase / glucosamine-1-phosphate N-acetyltransferase: BPC006_I0320.

Modules complete in this genome
  CMP-KDO biosynthesis, ribulose-5P => CMP-KDO (M00063)
  ADP-LDmanHep biosynthesis, sedoheptulose-7P => ADP-LDmanHep (M00064)
  dTDP-L-Rha biosynthesis, Glc-1P => dTDP-L-Rha (M00793)
  GDP-D-Rha biosynthesis, GDP-Man => GDP-D-Rha (M01018)
  GDP-6-deoxy-Tal biosynthesis, GDP-Man => GDP-6-deoxy-Tal (M01019)
